Reactions with no subsystem in Komagataella phaffii GS115 (part 39 of 116)
Subsystem of pcSecPichia_NG (edkerk/pcSecYeastSpecies), a genome-scale metabolic model of Komagataella phaffii GS115. It holds 18053 reactions and 849 genes.

7891. r_PAS_chr1-1_0392_subunit_degradation
   621 H2O + 621 ATP + PAS_chr1-1_0392_subunit => 621 H+ + 621 Phosphate + 22 L-Glutamine + 35 L-Glutamate + 621 ADP + 13 L-Methionine + 44 L-Serine + 14 L-Alanine + 25 L-Aspartate + 27 Glycine + 15 L-Asparagine + 26 L-Arginine + 9 L-Tryptophan + 31 L-Phenylalanine + 32 L-Lysine + 9 L-Tyrosine + 27 L-Threonine + 11 L-Cysteine + 44 L-Leucine + 13 L-Histidine + 30 L-Valine + 23 L-Proline + 29 L-Isoleucine  (cytoplasm)

7892. r_PAS_chr1-1_0393_SP_degradation
   27 H2O + 27 ATP + PAS_chr1-1_0393_sp => 27 H+ + 27 Phosphate + 27 ADP + L-Methionine + 3 L-Serine + L-Alanine + 2 L-Aspartate + Glycine + 4 L-Asparagine + 2 L-Arginine + 3 L-Tyrosine + L-Threonine + L-Leucine + 2 L-Proline  (cytoplasm)

7893. r_PAS_chr1-1_0395_SP_degradation
   27 H2O + 27 ATP + PAS_chr1-1_0395_sp => 27 H+ + 27 Phosphate + 3 L-Glutamate + 27 ADP + L-Methionine + L-Serine + L-Alanine + 3 L-Aspartate + L-Asparagine + L-Arginine + L-Phenylalanine + 2 L-Threonine + 2 L-Leucine + L-Histidine + 3 L-Valine + L-Proline  (cytoplasm)

7894. r_PAS_chr1-1_0401_SP_degradation
   27 H2O + 27 ATP + PAS_chr1-1_0401_sp => 27 H+ + 27 Phosphate + L-Glutamine + 2 L-Glutamate + 27 ADP + L-Methionine + 2 L-Serine + L-Alanine + 2 L-Aspartate + 2 Glycine + L-Arginine + L-Phenylalanine + 2 L-Lysine + L-Tyrosine + L-Leucine + L-Histidine + L-Valine + L-Proline + L-Isoleucine  (cytoplasm)

7895. r_PAS_chr1-1_0411_SP_degradation
   27 H2O + 27 ATP + PAS_chr1-1_0411_sp => 27 H+ + 27 Phosphate + L-Glutamate + 27 ADP + L-Methionine + L-Serine + 2 L-Alanine + L-Aspartate + 2 Glycine + L-Asparagine + L-Phenylalanine + L-Lysine + L-Threonine + 2 L-Leucine + L-Histidine + 2 L-Valine + 2 L-Proline + 2 L-Isoleucine  (cytoplasm)

7896. r_PAS_chr1-1_0432_subunit_degradation
   517 H2O + 517 ATP + PAS_chr1-1_0432_subunit => 517 H+ + 517 Phosphate + 10 L-Glutamine + 32 L-Glutamate + 517 ADP + 8 L-Methionine + 30 L-Serine + 30 L-Alanine + 16 L-Aspartate + 35 Glycine + 22 L-Asparagine + 25 L-Arginine + 7 L-Tryptophan + 15 L-Phenylalanine + 24 L-Lysine + 16 L-Tyrosine + 25 L-Threonine + 2 L-Cysteine + 35 L-Leucine + 5 L-Histidine + 29 L-Valine + 14 L-Proline + 19 L-Isoleucine  (cytoplasm)

7897. r_PAS_chr1-1_0459_SP_degradation
   27 H2O + 27 ATP + PAS_chr1-1_0459_sp => 27 H+ + 27 Phosphate + L-Glutamate + 27 ADP + L-Methionine + L-Serine + 2 L-Alanine + 4 L-Asparagine + L-Arginine + 2 L-Lysine + L-Tyrosine + L-Leucine + L-Valine + 2 L-Proline + 4 L-Isoleucine  (cytoplasm)

7898. r_PAS_chr1-1_0475_subunit_degradation
   609 H2O + 609 ATP + PAS_chr1-1_0475_subunit => 609 H+ + 609 Phosphate + 15 L-Glutamine + 40 L-Glutamate + 609 ADP + 5 L-Methionine + 33 L-Serine + 41 L-Alanine + 16 L-Aspartate + 39 Glycine + 11 L-Asparagine + 22 L-Arginine + 6 L-Tryptophan + 20 L-Phenylalanine + 35 L-Lysine + 17 L-Tyrosine + 22 L-Threonine + 55 L-Leucine + 12 L-Histidine + 32 L-Valine + 25 L-Proline + 24 L-Isoleucine  (cytoplasm)

7899. r_PAS_chr1-1_0484_subunit_degradation
   227 H2O + 227 ATP + PAS_chr1-1_0484_subunit => 227 H+ + 227 Phosphate + 10 L-Glutamine + 14 L-Glutamate + 227 ADP + 4 L-Methionine + 12 L-Serine + 16 L-Alanine + 11 L-Aspartate + 5 Glycine + 7 L-Asparagine + 6 L-Arginine + 2 L-Tryptophan + 8 L-Phenylalanine + 19 L-Lysine + 2 L-Tyrosine + 15 L-Threonine + 19 L-Leucine + 2 L-Histidine + 12 L-Valine + 5 L-Proline + 7 L-Isoleucine  (cytoplasm)

7900. r_PAS_chr1-1_0498_SP_degradation
   27 H2O + 27 ATP + PAS_chr1-1_0498_sp => 27 H+ + 27 Phosphate + L-Glutamate + 27 ADP + L-Methionine + L-Serine + L-Tryptophan + 2 L-Phenylalanine + L-Lysine + L-Tyrosine + 6 L-Leucine + 3 L-Valine + 2 L-Proline + 2 L-Isoleucine  (cytoplasm)

7901. r_PAS_chr1-3_0024_subunit_degradation
   655 H2O + 655 ATP + PAS_chr1-3_0024_subunit => 655 H+ + 655 Phosphate + 12 L-Glutamine + 26 L-Glutamate + 655 ADP + 11 L-Methionine + 37 L-Serine + 43 L-Alanine + 29 L-Aspartate + 46 Glycine + 22 L-Asparagine + 13 L-Arginine + 4 L-Tryptophan + 23 L-Phenylalanine + 37 L-Lysine + 12 L-Tyrosine + 37 L-Threonine + 8 L-Cysteine + 45 L-Leucine + 11 L-Histidine + 40 L-Valine + 17 L-Proline + 32 L-Isoleucine  (cytoplasm)

7902. r_PAS_chr1-3_0052_subunit_degradation
   514 H2O + 514 ATP + PAS_chr1-3_0052_subunit => 514 H+ + 514 Phosphate + 11 L-Glutamine + 29 L-Glutamate + 514 ADP + 17 L-Methionine + 27 L-Serine + 27 L-Alanine + 14 L-Aspartate + 21 Glycine + 21 L-Asparagine + 24 L-Arginine + 2 L-Tryptophan + 11 L-Phenylalanine + 31 L-Lysine + 11 L-Tyrosine + 32 L-Threonine + 12 L-Cysteine + 35 L-Leucine + 10 L-Histidine + 22 L-Valine + 16 L-Proline + 24 L-Isoleucine  (cytoplasm)

7903. r_PAS_chr1-3_0070_subunit_degradation
   377 H2O + 377 ATP + PAS_chr1-3_0070_subunit => 377 H+ + 377 Phosphate + 9 L-Glutamine + 24 L-Glutamate + 377 ADP + 5 L-Methionine + 16 L-Serine + 13 L-Alanine + 18 L-Aspartate + 18 Glycine + 22 L-Asparagine + 8 L-Arginine + 5 L-Tryptophan + 15 L-Phenylalanine + 26 L-Lysine + 14 L-Tyrosine + 16 L-Threonine + L-Cysteine + 22 L-Leucine + 7 L-Histidine + 20 L-Valine + 14 L-Proline + 18 L-Isoleucine  (cytoplasm)

7904. r_PAS_chr1-3_0081_SP_degradation
   27 H2O + 27 ATP + PAS_chr1-3_0081_sp => 27 H+ + 27 Phosphate + 27 ADP + L-Methionine + L-Serine + 3 L-Alanine + L-Aspartate + Glycine + L-Asparagine + L-Tryptophan + 3 L-Phenylalanine + 2 L-Tyrosine + 2 L-Threonine + 2 L-Leucine + 3 L-Isoleucine  (cytoplasm)

7905. r_PAS_chr1-3_0083_subunit_degradation
   2867 H2O + 2867 ATP + PAS_chr1-3_0083_subunit => 2867 H+ + 2867 Phosphate + 86 L-Glutamine + 170 L-Glutamate + 2867 ADP + 43 L-Methionine + 162 L-Serine + 100 L-Alanine + 131 L-Aspartate + 98 Glycine + 131 L-Asparagine + 106 L-Arginine + 28 L-Tryptophan + 109 L-Phenylalanine + 176 L-Lysine + 94 L-Tyrosine + 117 L-Threonine + 38 L-Cysteine + 233 L-Leucine + 44 L-Histidine + 122 L-Valine + 82 L-Proline + 137 L-Isoleucine  (cytoplasm)

7906. r_PAS_chr1-3_0094_subunit_degradation
   573 H2O + 573 ATP + PAS_chr1-3_0094_subunit => 573 H+ + 573 Phosphate + 11 L-Glutamine + 40 L-Glutamate + 573 ADP + 19 L-Methionine + 26 L-Serine + 49 L-Alanine + 20 L-Aspartate + 27 Glycine + 13 L-Asparagine + 23 L-Arginine + L-Tryptophan + 15 L-Phenylalanine + 38 L-Lysine + 7 L-Tyrosine + 32 L-Threonine + 33 L-Leucine + 2 L-Histidine + 32 L-Valine + 29 L-Proline + 25 L-Isoleucine  (cytoplasm)

7907. r_PAS_chr1-3_0104_subunit_degradation
   1014 H2O + 1014 ATP + PAS_chr1-3_0104_subunit => 1014 H+ + 1014 Phosphate + 23 L-Glutamine + 42 L-Glutamate + 1014 ADP + 17 L-Methionine + 43 L-Serine + 73 L-Alanine + 49 L-Aspartate + 74 Glycine + 43 L-Asparagine + 31 L-Arginine + 10 L-Tryptophan + 25 L-Phenylalanine + 46 L-Lysine + 25 L-Tyrosine + 51 L-Threonine + 9 L-Cysteine + 64 L-Leucine + 16 L-Histidine + 49 L-Valine + 42 L-Proline + 49 L-Isoleucine  (cytoplasm)

7908. r_PAS_chr1-3_0117_SP_degradation
   27 H2O + 27 ATP + PAS_chr1-3_0117_sp => 27 H+ + 27 Phosphate + L-Glutamine + 27 ADP + L-Methionine + L-Serine + 2 L-Alanine + L-Aspartate + Glycine + L-Arginine + L-Tryptophan + L-Lysine + 4 L-Tyrosine + L-Leucine + L-Histidine + L-Valine + 2 L-Proline + 2 L-Isoleucine  (cytoplasm)

7909. r_PAS_chr1-3_0138_SP_degradation
   27 H2O + 27 ATP + PAS_chr1-3_0138_sp => 27 H+ + 27 Phosphate + L-Glutamate + 27 ADP + 2 L-Methionine + 3 L-Serine + L-Alanine + L-Asparagine + 3 L-Arginine + 2 L-Phenylalanine + L-Threonine + 4 L-Leucine + 2 L-Valine + L-Isoleucine  (cytoplasm)

7910. r_PAS_chr1-3_0153_SP_degradation
   27 H2O + 27 ATP + PAS_chr1-3_0153_sp => 27 H+ + 27 Phosphate + 5 L-Glutamate + 27 ADP + L-Methionine + 4 L-Serine + L-Alanine + 2 L-Aspartate + 3 L-Lysine + 2 L-Threonine + 2 L-Leucine + L-Isoleucine  (cytoplasm)

7911. r_PAS_chr1-3_0156_SP_degradation
   27 H2O + 27 ATP + PAS_chr1-3_0156_sp => 27 H+ + 27 Phosphate + 27 ADP + L-Methionine + 3 L-Serine + 3 L-Alanine + Glycine + 2 L-Phenylalanine + L-Lysine + 2 L-Tyrosine + L-Threonine + L-Cysteine + 3 L-Leucine + 3 L-Valine  (cytoplasm)

7912. r_PAS_chr1-3_0185_subunit_degradation
   591 H2O + 591 ATP + PAS_chr1-3_0185_subunit => 591 H+ + 591 Phosphate + 25 L-Glutamine + 42 L-Glutamate + 591 ADP + 11 L-Methionine + 25 L-Serine + 27 L-Alanine + 23 L-Aspartate + 26 Glycine + 18 L-Asparagine + 27 L-Arginine + 8 L-Tryptophan + 12 L-Phenylalanine + 43 L-Lysine + 17 L-Tyrosine + 23 L-Threonine + 3 L-Cysteine + 41 L-Leucine + 20 L-Histidine + 17 L-Valine + 14 L-Proline + 34 L-Isoleucine  (cytoplasm)

7913. r_PAS_chr1-3_0190_subunit_degradation
   184 H2O + 184 ATP + PAS_chr1-3_0190_subunit => 184 H+ + 184 Phosphate + 7 L-Glutamine + 6 L-Glutamate + 184 ADP + 3 L-Methionine + 12 L-Serine + 5 L-Alanine + 9 L-Aspartate + 5 Glycine + 7 L-Asparagine + 7 L-Arginine + 2 L-Tryptophan + 9 L-Phenylalanine + 12 L-Lysine + 5 L-Tyrosine + 9 L-Threonine + 3 L-Cysteine + 15 L-Leucine + 5 L-Histidine + 8 L-Valine + 6 L-Proline + 8 L-Isoleucine  (cytoplasm)

7914. r_PAS_chr1-3_0194_subunit_degradation
   552 H2O + 552 ATP + PAS_chr1-3_0194_subunit => 552 H+ + 552 Phosphate + 11 L-Glutamine + 9 L-Glutamate + 552 ADP + 14 L-Methionine + 41 L-Serine + 42 L-Alanine + 11 L-Aspartate + 27 Glycine + 19 L-Asparagine + 21 L-Arginine + 11 L-Tryptophan + 26 L-Phenylalanine + 23 L-Lysine + 18 L-Tyrosine + 25 L-Threonine + 7 L-Cysteine + 42 L-Leucine + 6 L-Histidine + 29 L-Valine + 23 L-Proline + 21 L-Isoleucine  (cytoplasm)

7915. r_PAS_chr1-3_0206_subunit_degradation
   741 H2O + 741 ATP + PAS_chr1-3_0206_subunit => 741 H+ + 741 Phosphate + 13 L-Glutamine + 21 L-Glutamate + 741 ADP + 19 L-Methionine + 68 L-Serine + 43 L-Alanine + 17 L-Aspartate + 47 Glycine + 13 L-Asparagine + 17 L-Arginine + 8 L-Tryptophan + 30 L-Phenylalanine + 16 L-Lysine + 26 L-Tyrosine + 41 L-Threonine + 14 L-Cysteine + 64 L-Leucine + 7 L-Histidine + 33 L-Valine + 23 L-Proline + 51 L-Isoleucine  (cytoplasm)

7916. r_PAS_chr1-3_0210_subunit_degradation
   182 H2O + 182 ATP + PAS_chr1-3_0210_subunit => 182 H+ + 182 Phosphate + 5 L-Glutamine + 8 L-Glutamate + 182 ADP + 4 L-Methionine + 8 L-Serine + 5 L-Alanine + 8 L-Aspartate + 9 Glycine + 7 L-Asparagine + 9 L-Arginine + 5 L-Tryptophan + 6 L-Phenylalanine + 12 L-Lysine + 9 L-Tyrosine + 10 L-Threonine + L-Cysteine + 7 L-Leucine + 3 L-Histidine + 11 L-Valine + 11 L-Proline + 3 L-Isoleucine  (cytoplasm)

7917. r_PAS_chr1-3_0212_SP_degradation
   27 H2O + 27 ATP + PAS_chr1-3_0212_sp => 27 H+ + 27 Phosphate + L-Glutamate + 27 ADP + L-Methionine + 2 L-Serine + Glycine + 2 L-Phenylalanine + 2 L-Threonine + 4 L-Leucine + L-Histidine + 4 L-Valine + L-Proline + 2 L-Isoleucine  (cytoplasm)

7918. r_PAS_chr1-3_0218_SP_degradation
   27 H2O + 27 ATP + PAS_chr1-3_0218_sp => 27 H+ + 27 Phosphate + L-Glutamate + 27 ADP + L-Methionine + 2 L-Alanine + L-Tryptophan + L-Phenylalanine + 2 L-Lysine + L-Tyrosine + L-Threonine + L-Cysteine + 5 L-Leucine + L-Histidine + L-Valine + 3 L-Isoleucine  (cytoplasm)

7919. r_PAS_chr1-3_0220_subunit_degradation
   505 H2O + 505 ATP + PAS_chr1-3_0220_subunit => 505 H+ + 505 Phosphate + 11 L-Glutamine + 23 L-Glutamate + 505 ADP + 10 L-Methionine + 29 L-Serine + 22 L-Alanine + 21 L-Aspartate + 19 Glycine + 25 L-Asparagine + 14 L-Arginine + L-Tryptophan + 11 L-Phenylalanine + 32 L-Lysine + 22 L-Tyrosine + 21 L-Threonine + 8 L-Cysteine + 40 L-Leucine + 9 L-Histidine + 26 L-Valine + 20 L-Proline + 26 L-Isoleucine  (cytoplasm)

7920. r_PAS_chr1-3_0226_SP_degradation
   24 H2O + 24 ATP + PAS_chr1-3_0226_sp => 24 H+ + 24 Phosphate + 24 ADP + 2 L-Methionine + 4 L-Serine + L-Alanine + Glycine + L-Phenylalanine + L-Lysine + 2 L-Cysteine + 5 L-Leucine + L-Valine + L-Isoleucine  (cytoplasm)

7921. r_PAS_chr1-3_0238_subunit_degradation
   638 H2O + 638 ATP + PAS_chr1-3_0238_subunit => 638 H+ + 638 Phosphate + 19 L-Glutamine + 18 L-Glutamate + 638 ADP + 9 L-Methionine + 41 L-Serine + 14 L-Alanine + 30 L-Aspartate + 19 Glycine + 36 L-Asparagine + 19 L-Arginine + 7 L-Tryptophan + 22 L-Phenylalanine + 40 L-Lysine + 30 L-Tyrosine + 37 L-Threonine + 5 L-Cysteine + 62 L-Leucine + 12 L-Histidine + 25 L-Valine + 23 L-Proline + 24 L-Isoleucine  (cytoplasm)

7922. r_PAS_chr1-3_0244_subunit_degradation
   631 H2O + 631 ATP + PAS_chr1-3_0244_subunit => 631 H+ + 631 Phosphate + 13 L-Glutamine + 34 L-Glutamate + 631 ADP + 14 L-Methionine + 33 L-Serine + 31 L-Alanine + 38 L-Aspartate + 38 Glycine + 16 L-Asparagine + 30 L-Arginine + 3 L-Tryptophan + 20 L-Phenylalanine + 40 L-Lysine + 18 L-Tyrosine + 21 L-Threonine + 5 L-Cysteine + 43 L-Leucine + 4 L-Histidine + 43 L-Valine + 12 L-Proline + 31 L-Isoleucine  (cytoplasm)

7923. r_PAS_chr1-3_0248_SP_degradation
   23 H2O + 23 ATP + PAS_chr1-3_0248_sp => 23 H+ + 23 Phosphate + 23 ADP + L-Methionine + 2 L-Serine + L-Alanine + Glycine + L-Lysine + 3 L-Threonine + L-Cysteine + 4 L-Leucine + 2 L-Valine + 2 L-Isoleucine  (cytoplasm)

7924. r_PAS_chr1-3_0250_subunit_degradation
   461 H2O + 461 ATP + PAS_chr1-3_0250_subunit => 461 H+ + 461 Phosphate + 15 L-Glutamine + 16 L-Glutamate + 461 ADP + 7 L-Methionine + 22 L-Serine + 30 L-Alanine + 11 L-Aspartate + 30 Glycine + 10 L-Asparagine + 28 L-Arginine + L-Tryptophan + 26 L-Phenylalanine + 17 L-Lysine + 17 L-Tyrosine + 17 L-Threonine + L-Cysteine + 35 L-Leucine + 7 L-Histidine + 29 L-Valine + 15 L-Proline + 22 L-Isoleucine  (cytoplasm)

7925. r_PAS_chr1-3_0251_SP_degradation
   27 H2O + 27 ATP + PAS_chr1-3_0251_sp => 27 H+ + 27 Phosphate + 27 ADP + L-Methionine + L-Serine + 2 L-Alanine + L-Aspartate + Glycine + 2 L-Asparagine + 2 L-Arginine + L-Lysine + 4 L-Tyrosine + 2 L-Leucine + L-Histidine + 3 L-Proline  (cytoplasm)

7926. r_PAS_chr1-3_0269_subunit_degradation
   614 H2O + 614 ATP + PAS_chr1-3_0269_subunit => 614 H+ + 614 Phosphate + 19 L-Glutamine + 26 L-Glutamate + 614 ADP + 17 L-Methionine + 24 L-Serine + 31 L-Alanine + 26 L-Aspartate + 31 Glycine + 29 L-Asparagine + 25 L-Arginine + 2 L-Tryptophan + 10 L-Phenylalanine + 36 L-Lysine + 21 L-Tyrosine + 26 L-Threonine + 4 L-Cysteine + 47 L-Leucine + 11 L-Histidine + 39 L-Valine + 19 L-Proline + 31 L-Isoleucine  (cytoplasm)

7927. r_PAS_chr1-3_0271_subunit_degradation
   569 H2O + 569 ATP + PAS_chr1-3_0271_subunit => 569 H+ + 569 Phosphate + 21 L-Glutamine + 27 L-Glutamate + 569 ADP + 14 L-Methionine + 26 L-Serine + 21 L-Alanine + 25 L-Aspartate + 26 Glycine + 22 L-Asparagine + 27 L-Arginine + 4 L-Tryptophan + 18 L-Phenylalanine + 32 L-Lysine + 16 L-Tyrosine + 15 L-Threonine + 8 L-Cysteine + 45 L-Leucine + 13 L-Histidine + 24 L-Valine + 25 L-Proline + 30 L-Isoleucine  (cytoplasm)

7928. r_PAS_chr1-3_0273_SP_degradation
   27 H2O + 27 ATP + PAS_chr1-3_0273_sp => 27 H+ + 27 Phosphate + 27 ADP + L-Methionine + 2 L-Serine + 5 L-Alanine + L-Aspartate + L-Arginine + L-Threonine + L-Cysteine + 4 L-Leucine + L-Histidine + 2 L-Valine + L-Proline + L-Isoleucine  (cytoplasm)

7929. r_PAS_chr1-4_0017_SP_degradation
   27 H2O + 27 ATP + PAS_chr1-4_0017_sp => 27 H+ + 27 Phosphate + L-Glutamine + L-Glutamate + 27 ADP + 2 L-Methionine + Glycine + L-Asparagine + 3 L-Phenylalanine + L-Tyrosine + 4 L-Threonine + L-Cysteine + 3 L-Leucine + 2 L-Valine + L-Proline  (cytoplasm)

7930. r_PAS_chr1-4_0019_subunit_degradation
   711 H2O + 711 ATP + PAS_chr1-4_0019_subunit => 711 H+ + 711 Phosphate + 24 L-Glutamine + 27 L-Glutamate + 711 ADP + 10 L-Methionine + 60 L-Serine + 25 L-Alanine + 21 L-Aspartate + 32 Glycine + 28 L-Asparagine + 38 L-Arginine + 6 L-Tryptophan + 31 L-Phenylalanine + 39 L-Lysine + 25 L-Tyrosine + 23 L-Threonine + 3 L-Cysteine + 45 L-Leucine + 12 L-Histidine + 35 L-Valine + 28 L-Proline + 36 L-Isoleucine  (cytoplasm)

7931. r_PAS_chr1-4_0039_subunit_degradation
   144 H2O + 144 ATP + PAS_chr1-4_0039_subunit => 144 H+ + 144 Phosphate + 9 L-Glutamate + 144 ADP + 2 L-Methionine + 9 L-Serine + 9 L-Alanine + 6 L-Aspartate + 2 Glycine + 6 L-Asparagine + 10 L-Arginine + L-Tryptophan + 5 L-Phenylalanine + 10 L-Lysine + 4 L-Tyrosine + 3 L-Threonine + L-Cysteine + 5 L-Leucine + 3 L-Histidine + 7 L-Valine + 10 L-Proline + 10 L-Isoleucine  (cytoplasm)

7932. r_PAS_chr1-4_0050_SP_degradation
   27 H2O + 27 ATP + PAS_chr1-4_0050_sp => 27 H+ + 27 Phosphate + 27 ADP + 2 L-Methionine + 3 L-Serine + L-Alanine + Glycine + L-Arginine + 3 L-Phenylalanine + 2 L-Lysine + 2 L-Threonine + 3 L-Leucine + 3 L-Isoleucine  (cytoplasm)

7933. r_PAS_chr1-4_0058_subunit_degradation
   890 H2O + 890 ATP + PAS_chr1-4_0058_subunit => 890 H+ + 890 Phosphate + 18 L-Glutamine + 52 L-Glutamate + 890 ADP + 17 L-Methionine + 52 L-Serine + 34 L-Alanine + 35 L-Aspartate + 56 Glycine + 26 L-Asparagine + 30 L-Arginine + 5 L-Tryptophan + 29 L-Phenylalanine + 50 L-Lysine + 35 L-Tyrosine + 33 L-Threonine + 8 L-Cysteine + 62 L-Leucine + 20 L-Histidine + 51 L-Valine + 35 L-Proline + 38 L-Isoleucine  (cytoplasm)

7934. r_PAS_chr1-4_0071_subunit_degradation
   289 H2O + 289 ATP + PAS_chr1-4_0071_subunit => 289 H+ + 289 Phosphate + 10 L-Glutamine + 16 L-Glutamate + 289 ADP + 2 L-Methionine + 22 L-Serine + 15 L-Alanine + 8 L-Aspartate + 14 Glycine + 15 L-Asparagine + 7 L-Arginine + 6 L-Tryptophan + 9 L-Phenylalanine + 18 L-Lysine + 9 L-Tyrosine + 10 L-Threonine + 21 L-Leucine + 7 L-Histidine + 15 L-Valine + 9 L-Proline + 11 L-Isoleucine  (cytoplasm)

7935. r_PAS_chr1-4_0090_SP_degradation
   27 H2O + 27 ATP + PAS_chr1-4_0090_sp => 27 H+ + 27 Phosphate + L-Glutamate + 27 ADP + L-Methionine + 7 L-Serine + 4 L-Aspartate + 2 Glycine + L-Asparagine + L-Phenylalanine + L-Lysine + L-Leucine + 2 L-Isoleucine  (cytoplasm)

7936. r_PAS_chr1-4_0093_SP_degradation
   27 H2O + 27 ATP + PAS_chr1-4_0093_sp => 27 H+ + 27 Phosphate + 2 L-Glutamate + 27 ADP + L-Methionine + 4 L-Serine + L-Aspartate + Glycine + L-Asparagine + L-Phenylalanine + 6 L-Lysine + 2 L-Tyrosine + L-Leucine + L-Valine  (cytoplasm)

7937. r_PAS_chr1-4_0104_subunit_degradation
   586 H2O + 586 ATP + PAS_chr1-4_0104_subunit => 586 H+ + 586 Phosphate + 23 L-Glutamine + 29 L-Glutamate + 586 ADP + 9 L-Methionine + 41 L-Serine + 25 L-Alanine + 23 L-Aspartate + 17 Glycine + 37 L-Asparagine + 25 L-Arginine + 2 L-Tryptophan + 21 L-Phenylalanine + 28 L-Lysine + 17 L-Tyrosine + 21 L-Threonine + 9 L-Cysteine + 50 L-Leucine + 6 L-Histidine + 25 L-Valine + 18 L-Proline + 26 L-Isoleucine  (cytoplasm)

7938. r_PAS_chr1-4_0124_subunit_degradation
   559 H2O + 559 ATP + PAS_chr1-4_0124_subunit => 559 H+ + 559 Phosphate + 13 L-Glutamine + 16 L-Glutamate + 559 ADP + 8 L-Methionine + 46 L-Serine + 13 L-Alanine + 21 L-Aspartate + 29 Glycine + 20 L-Asparagine + 18 L-Arginine + 4 L-Tryptophan + 16 L-Phenylalanine + 26 L-Lysine + 8 L-Tyrosine + 32 L-Threonine + 6 L-Cysteine + 41 L-Leucine + 20 L-Histidine + 33 L-Valine + 25 L-Proline + 36 L-Isoleucine  (cytoplasm)

7939. r_PAS_chr1-4_0149_SP_degradation
   36 H2O + 36 ATP + PAS_chr1-4_0149_sp => 36 H+ + 36 Phosphate + L-Glutamine + L-Glutamate + 36 ADP + L-Methionine + 4 L-Serine + L-Alanine + L-Aspartate + Glycine + L-Asparagine + L-Tryptophan + 3 L-Threonine + L-Cysteine + 3 L-Leucine + L-Histidine + 2 L-Valine + 6 L-Isoleucine  (cytoplasm)

7940. r_PAS_chr1-4_0187_SP_degradation
   27 H2O + 27 ATP + PAS_chr1-4_0187_sp => 27 H+ + 27 Phosphate + 3 L-Glutamine + 27 ADP + 2 L-Methionine + L-Serine + 2 L-Alanine + 2 L-Asparagine + L-Arginine + L-Phenylalanine + L-Threonine + 5 L-Leucine + 2 L-Valine + L-Isoleucine  (cytoplasm)

7941. r_PAS_chr1-4_0207_subunit_degradation
   211 H2O + 211 ATP + PAS_chr1-4_0207_subunit => 211 H+ + 211 Phosphate + 12 L-Glutamine + 17 L-Glutamate + 211 ADP + 6 L-Methionine + 12 L-Serine + 13 L-Alanine + 8 L-Aspartate + 8 Glycine + 4 L-Asparagine + 9 L-Arginine + L-Tryptophan + 7 L-Phenylalanine + 9 L-Lysine + 4 L-Tyrosine + 9 L-Threonine + 2 L-Cysteine + 13 L-Leucine + L-Histidine + 10 L-Valine + 11 L-Proline + 8 L-Isoleucine  (cytoplasm)

7942. r_PAS_chr1-4_0212_subunit_degradation
   661 H2O + 661 ATP + PAS_chr1-4_0212_subunit => 661 H+ + 661 Phosphate + 19 L-Glutamine + 47 L-Glutamate + 661 ADP + 16 L-Methionine + 28 L-Serine + 32 L-Alanine + 29 L-Aspartate + 31 Glycine + 31 L-Asparagine + 33 L-Arginine + 5 L-Tryptophan + 23 L-Phenylalanine + 43 L-Lysine + 14 L-Tyrosine + 25 L-Threonine + 5 L-Cysteine + 30 L-Leucine + 11 L-Histidine + 24 L-Valine + 29 L-Proline + 35 L-Isoleucine  (cytoplasm)

7943. r_PAS_chr1-4_0215_subunit_degradation
   767 H2O + 767 ATP + PAS_chr1-4_0215_subunit => 767 H+ + 767 Phosphate + 18 L-Glutamine + 33 L-Glutamate + 767 ADP + 12 L-Methionine + 47 L-Serine + 25 L-Alanine + 40 L-Aspartate + 25 Glycine + 39 L-Asparagine + 31 L-Arginine + 5 L-Tryptophan + 22 L-Phenylalanine + 52 L-Lysine + 23 L-Tyrosine + 33 L-Threonine + 5 L-Cysteine + 71 L-Leucine + 9 L-Histidine + 36 L-Valine + 21 L-Proline + 44 L-Isoleucine  (cytoplasm)

7944. r_PAS_chr1-4_0233_SP_degradation
   27 H2O + 27 ATP + PAS_chr1-4_0233_sp => 27 H+ + 27 Phosphate + L-Glutamine + 27 ADP + L-Methionine + 2 L-Serine + L-Alanine + 4 L-Aspartate + 5 L-Asparagine + L-Arginine + L-Tryptophan + L-Phenylalanine + L-Lysine + 2 L-Leucine + L-Proline  (cytoplasm)

7945. r_PAS_chr1-4_0243_subunit_degradation
   721 H2O + 721 ATP + PAS_chr1-4_0243_subunit => 721 H+ + 721 Phosphate + 15 L-Glutamine + 32 L-Glutamate + 721 ADP + 11 L-Methionine + 37 L-Serine + 55 L-Alanine + 32 L-Aspartate + 38 Glycine + 21 L-Asparagine + 34 L-Arginine + L-Tryptophan + 28 L-Phenylalanine + 31 L-Lysine + 17 L-Tyrosine + 26 L-Threonine + 3 L-Cysteine + 50 L-Leucine + 16 L-Histidine + 49 L-Valine + 27 L-Proline + 33 L-Isoleucine  (cytoplasm)

7946. r_PAS_chr1-4_0247_subunit_degradation
   475 H2O + 475 ATP + PAS_chr1-4_0247_subunit => 475 H+ + 475 Phosphate + 5 L-Glutamine + 28 L-Glutamate + 475 ADP + 9 L-Methionine + 19 L-Serine + 24 L-Alanine + 19 L-Aspartate + 27 Glycine + 19 L-Asparagine + 27 L-Arginine + 4 L-Tryptophan + 12 L-Phenylalanine + 27 L-Lysine + 4 L-Tyrosine + 21 L-Threonine + 7 L-Cysteine + 35 L-Leucine + 7 L-Histidine + 31 L-Valine + 21 L-Proline + 21 L-Isoleucine  (cytoplasm)

7947. r_PAS_chr1-4_0254_subunit_degradation
   492 H2O + 492 ATP + PAS_chr1-4_0254_subunit => 492 H+ + 492 Phosphate + 21 L-Glutamine + 40 L-Glutamate + 492 ADP + 5 L-Methionine + 36 L-Serine + 26 L-Alanine + 21 L-Aspartate + 21 Glycine + 11 L-Asparagine + 10 L-Arginine + L-Tryptophan + 11 L-Phenylalanine + 40 L-Lysine + 6 L-Tyrosine + 17 L-Threonine + L-Cysteine + 43 L-Leucine + 4 L-Histidine + 20 L-Valine + 25 L-Proline + 21 L-Isoleucine  (cytoplasm)

7948. r_PAS_chr1-4_0274_SP_degradation
   27 H2O + 27 ATP + PAS_chr1-4_0274_sp => 27 H+ + 27 Phosphate + L-Glutamate + 27 ADP + 2 L-Methionine + 3 L-Alanine + 3 Glycine + 3 L-Phenylalanine + L-Tyrosine + L-Cysteine + 2 L-Leucine + 2 L-Proline + 3 L-Isoleucine  (cytoplasm)

7949. r_PAS_chr1-4_0287_subunit_degradation
   938 H2O + 938 ATP + PAS_chr1-4_0287_subunit => 938 H+ + 938 Phosphate + 41 L-Glutamine + 70 L-Glutamate + 938 ADP + 13 L-Methionine + 56 L-Serine + 40 L-Alanine + 41 L-Aspartate + 34 Glycine + 43 L-Asparagine + 44 L-Arginine + 10 L-Tryptophan + 18 L-Phenylalanine + 78 L-Lysine + 27 L-Tyrosine + 30 L-Threonine + 17 L-Cysteine + 50 L-Leucine + 11 L-Histidine + 35 L-Valine + 22 L-Proline + 43 L-Isoleucine  (cytoplasm)

7950. r_PAS_chr1-4_0299_subunit_degradation
   739 H2O + 739 ATP + PAS_chr1-4_0299_subunit => 739 H+ + 739 Phosphate + 18 L-Glutamine + 31 L-Glutamate + 739 ADP + 6 L-Methionine + 42 L-Serine + 43 L-Alanine + 28 L-Aspartate + 39 Glycine + 16 L-Asparagine + 31 L-Arginine + 8 L-Tryptophan + 18 L-Phenylalanine + 35 L-Lysine + 21 L-Tyrosine + 48 L-Threonine + 3 L-Cysteine + 56 L-Leucine + 9 L-Histidine + 47 L-Valine + 35 L-Proline + 36 L-Isoleucine  (cytoplasm)

7951. r_PAS_chr1-4_0304_subunit_degradation
   522 H2O + 522 ATP + PAS_chr1-4_0304_subunit => 522 H+ + 522 Phosphate + 10 L-Glutamine + 23 L-Glutamate + 522 ADP + 4 L-Methionine + 26 L-Serine + 56 L-Alanine + 19 L-Aspartate + 40 Glycine + 20 L-Asparagine + 11 L-Arginine + L-Tryptophan + 13 L-Phenylalanine + 27 L-Lysine + 7 L-Tyrosine + 18 L-Threonine + 5 L-Cysteine + 33 L-Leucine + 8 L-Histidine + 36 L-Valine + 18 L-Proline + 28 L-Isoleucine  (cytoplasm)

7952. r_PAS_chr1-4_0313_subunit_degradation
   120 H2O + 120 ATP + PAS_chr1-4_0313_subunit => 120 H+ + 120 Phosphate + 3 L-Glutamine + 5 L-Glutamate + 120 ADP + 3 L-Methionine + 5 L-Serine + 8 L-Alanine + L-Aspartate + 9 Glycine + 5 L-Asparagine + 6 L-Arginine + 5 L-Tryptophan + 2 L-Phenylalanine + 5 L-Lysine + 7 L-Tyrosine + 5 L-Threonine + 4 L-Leucine + L-Histidine + 8 L-Valine + 5 L-Proline + 7 L-Isoleucine  (cytoplasm)

7953. r_PAS_chr1-4_0324_subunit_degradation
   1514 H2O + 1514 ATP + PAS_chr1-4_0324_subunit => 1514 H+ + 1514 Phosphate + 46 L-Glutamine + 64 L-Glutamate + 1514 ADP + 34 L-Methionine + 73 L-Serine + 54 L-Alanine + 74 L-Aspartate + 94 Glycine + 59 L-Asparagine + 68 L-Arginine + 10 L-Tryptophan + 48 L-Phenylalanine + 69 L-Lysine + 43 L-Tyrosine + 69 L-Threonine + 18 L-Cysteine + 101 L-Leucine + 28 L-Histidine + 84 L-Valine + 60 L-Proline + 70 L-Isoleucine  (cytoplasm)

7954. r_PAS_chr1-4_0325_SP_degradation
   27 H2O + 27 ATP + PAS_chr1-4_0325_sp => 27 H+ + 27 Phosphate + 4 L-Glutamate + 27 ADP + L-Methionine + 3 L-Serine + 2 L-Alanine + Glycine + 3 L-Asparagine + L-Phenylalanine + 2 L-Threonine + L-Leucine + 3 L-Proline  (cytoplasm)

7955. r_PAS_chr1-4_0359_subunit_degradation
   146 H2O + 146 ATP + PAS_chr1-4_0359_subunit => 146 H+ + 146 Phosphate + 5 L-Glutamine + 10 L-Glutamate + 146 ADP + 4 L-Methionine + 7 L-Serine + 2 L-Alanine + 10 L-Aspartate + 3 Glycine + 9 L-Asparagine + 8 L-Arginine + 4 L-Phenylalanine + 7 L-Lysine + 5 L-Tyrosine + 8 L-Threonine + 7 L-Cysteine + 9 L-Leucine + 2 L-Histidine + 5 L-Valine + 5 L-Proline + 4 L-Isoleucine  (cytoplasm)

7956. r_PAS_chr1-4_0371_subunit_degradation
   174 H2O + 174 ATP + PAS_chr1-4_0371_subunit => 174 H+ + 174 Phosphate + 5 L-Glutamine + 19 L-Glutamate + 174 ADP + 3 L-Methionine + 4 L-Serine + 9 L-Alanine + 5 L-Aspartate + 6 Glycine + 6 L-Asparagine + 5 L-Arginine + 3 L-Tryptophan + 4 L-Phenylalanine + 14 L-Lysine + 5 L-Tyrosine + 9 L-Threonine + 15 L-Leucine + L-Histidine + 5 L-Valine + 6 L-Proline + 11 L-Isoleucine  (cytoplasm)

7957. r_PAS_chr1-4_0381_SP_degradation
   27 H2O + 27 ATP + PAS_chr1-4_0381_sp => 27 H+ + 27 Phosphate + L-Glutamine + 2 L-Glutamate + 27 ADP + L-Methionine + 7 L-Serine + L-Alanine + L-Aspartate + Glycine + 2 L-Asparagine + L-Arginine + L-Tyrosine + L-Proline + 2 L-Isoleucine  (cytoplasm)

7958. r_PAS_chr1-4_0394_SP_degradation
   27 H2O + 27 ATP + PAS_chr1-4_0394_sp => 27 H+ + 27 Phosphate + 2 L-Glutamate + 27 ADP + L-Methionine + 4 L-Serine + L-Aspartate + 4 Glycine + L-Asparagine + 2 L-Tyrosine + 2 L-Threonine + 2 L-Leucine + 2 L-Proline  (cytoplasm)

7959. r_PAS_chr1-4_0420_subunit_degradation
   382 H2O + 382 ATP + PAS_chr1-4_0420_subunit => 382 H+ + 382 Phosphate + 18 L-Glutamine + 12 L-Glutamate + 382 ADP + 4 L-Methionine + 16 L-Serine + 27 L-Alanine + 8 L-Aspartate + 31 Glycine + 7 L-Asparagine + 15 L-Arginine + 7 L-Tryptophan + 14 L-Phenylalanine + 15 L-Lysine + 11 L-Tyrosine + 22 L-Threonine + 2 L-Cysteine + 35 L-Leucine + 5 L-Histidine + 20 L-Valine + 11 L-Proline + 15 L-Isoleucine  (cytoplasm)

7960. r_PAS_chr1-4_0421_subunit_degradation
   578 H2O + 578 ATP + PAS_chr1-4_0421_subunit => 578 H+ + 578 Phosphate + 17 L-Glutamine + 24 L-Glutamate + 578 ADP + 8 L-Methionine + 31 L-Serine + 37 L-Alanine + 34 L-Aspartate + 27 Glycine + 24 L-Asparagine + 20 L-Arginine + L-Tryptophan + 20 L-Phenylalanine + 27 L-Lysine + 10 L-Tyrosine + 28 L-Threonine + 9 L-Cysteine + 32 L-Leucine + 13 L-Histidine + 32 L-Valine + 16 L-Proline + 36 L-Isoleucine  (cytoplasm)

7961. r_PAS_chr1-4_0423_subunit_degradation
   474 H2O + 474 ATP + PAS_chr1-4_0423_subunit => 474 H+ + 474 Phosphate + 11 L-Glutamine + 23 L-Glutamate + 474 ADP + 11 L-Methionine + 40 L-Serine + 27 L-Alanine + 11 L-Aspartate + 28 Glycine + 13 L-Asparagine + 21 L-Arginine + 6 L-Tryptophan + 15 L-Phenylalanine + 24 L-Lysine + 13 L-Tyrosine + 20 L-Threonine + 3 L-Cysteine + 34 L-Leucine + 5 L-Histidine + 22 L-Valine + 13 L-Proline + 26 L-Isoleucine  (cytoplasm)

7962. r_PAS_chr1-4_0425_subunit_degradation
   542 H2O + 542 ATP + PAS_chr1-4_0425_subunit => 542 H+ + 542 Phosphate + 10 L-Glutamine + 30 L-Glutamate + 542 ADP + 10 L-Methionine + 26 L-Serine + 32 L-Alanine + 25 L-Aspartate + 25 Glycine + 20 L-Asparagine + 27 L-Arginine + 4 L-Tryptophan + 12 L-Phenylalanine + 37 L-Lysine + 7 L-Tyrosine + 30 L-Threonine + 9 L-Cysteine + 45 L-Leucine + 9 L-Histidine + 25 L-Valine + 22 L-Proline + 13 L-Isoleucine  (cytoplasm)

7963. r_PAS_chr1-4_0426_SP_degradation
   26 H2O + 26 ATP + PAS_chr1-4_0426_sp => 26 H+ + 26 Phosphate + L-Glutamine + 26 ADP + L-Methionine + 3 L-Serine + 4 L-Alanine + L-Asparagine + L-Phenylalanine + L-Lysine + L-Threonine + 2 L-Leucine + 2 L-Valine + 3 L-Isoleucine  (cytoplasm)

7964. r_PAS_chr1-4_0441_SP_degradation
   24 H2O + 24 ATP + PAS_chr1-4_0441_sp => 24 H+ + 24 Phosphate + L-Glutamine + 24 ADP + L-Methionine + L-Serine + 2 L-Asparagine + 2 L-Arginine + 5 L-Leucine + 3 L-Valine + 2 L-Proline + 2 L-Isoleucine  (cytoplasm)

7965. r_PAS_chr1-4_0445_subunit_degradation
   209 H2O + 209 ATP + PAS_chr1-4_0445_subunit => 209 H+ + 209 Phosphate + 5 L-Glutamine + 16 L-Glutamate + 209 ADP + 3 L-Methionine + 17 L-Serine + 24 L-Alanine + 6 L-Aspartate + 8 Glycine + 7 L-Asparagine + 5 L-Arginine + 4 L-Phenylalanine + 10 L-Lysine + 2 L-Tyrosine + 6 L-Threonine + 15 L-Leucine + 2 L-Histidine + 16 L-Valine + 5 L-Proline + 11 L-Isoleucine  (cytoplasm)

7966. r_PAS_chr1-4_0448_SP_degradation
   27 H2O + 27 ATP + PAS_chr1-4_0448_sp => 27 H+ + 27 Phosphate + L-Glutamine + 27 ADP + L-Methionine + L-Serine + 2 L-Alanine + 2 Glycine + L-Phenylalanine + L-Lysine + 4 L-Threonine + 4 L-Leucine + 4 L-Valine  (cytoplasm)

7967. r_PAS_chr1-4_0458_subunit_degradation
   790 H2O + 790 ATP + PAS_chr1-4_0458_subunit => 790 H+ + 790 Phosphate + 20 L-Glutamine + 35 L-Glutamate + 790 ADP + 24 L-Methionine + 45 L-Serine + 47 L-Alanine + 34 L-Aspartate + 60 Glycine + 24 L-Asparagine + 23 L-Arginine + 3 L-Tryptophan + 22 L-Phenylalanine + 44 L-Lysine + 17 L-Tyrosine + 35 L-Threonine + 13 L-Cysteine + 45 L-Leucine + 12 L-Histidine + 35 L-Valine + 28 L-Proline + 43 L-Isoleucine  (cytoplasm)

7968. r_PAS_chr1-4_0459_subunit_degradation
   555 H2O + 555 ATP + PAS_chr1-4_0459_subunit => 555 H+ + 555 Phosphate + 23 L-Glutamine + 29 L-Glutamate + 555 ADP + 12 L-Methionine + 41 L-Serine + 11 L-Alanine + 20 L-Aspartate + 19 Glycine + 33 L-Asparagine + 17 L-Arginine + 6 L-Tryptophan + 20 L-Phenylalanine + 21 L-Lysine + 17 L-Tyrosine + 22 L-Threonine + 3 L-Cysteine + 61 L-Leucine + 8 L-Histidine + 23 L-Valine + 15 L-Proline + 27 L-Isoleucine  (cytoplasm)

7969. r_PAS_chr1-4_0465_subunit_degradation
   375 H2O + 375 ATP + PAS_chr1-4_0465_subunit => 375 H+ + 375 Phosphate + 6 L-Glutamine + 20 L-Glutamate + 375 ADP + 7 L-Methionine + 28 L-Serine + 33 L-Alanine + 16 L-Aspartate + 13 Glycine + 17 L-Asparagine + 15 L-Arginine + 9 L-Phenylalanine + 22 L-Lysine + 9 L-Tyrosine + 20 L-Threonine + L-Cysteine + 25 L-Leucine + 3 L-Histidine + 18 L-Valine + 6 L-Proline + 22 L-Isoleucine  (cytoplasm)

7970. r_PAS_chr1-4_0468_subunit_degradation
   651 H2O + 651 ATP + PAS_chr1-4_0468_subunit => 651 H+ + 651 Phosphate + 18 L-Glutamine + 36 L-Glutamate + 651 ADP + 9 L-Methionine + 41 L-Serine + 33 L-Alanine + 25 L-Aspartate + 36 Glycine + 27 L-Asparagine + 27 L-Arginine + 5 L-Tryptophan + 23 L-Phenylalanine + 27 L-Lysine + 25 L-Tyrosine + 28 L-Threonine + 9 L-Cysteine + 38 L-Leucine + 12 L-Histidine + 41 L-Valine + 19 L-Proline + 23 L-Isoleucine  (cytoplasm)

7971. r_PAS_chr1-4_0470_SP_degradation
   27 H2O + 27 ATP + PAS_chr1-4_0470_sp => 27 H+ + 27 Phosphate + 27 ADP + L-Methionine + 2 L-Serine + L-Aspartate + L-Asparagine + L-Tryptophan + 2 L-Phenylalanine + 2 L-Lysine + 3 L-Tyrosine + L-Cysteine + 3 L-Leucine + 2 L-Valine + 2 L-Proline  (cytoplasm)

7972. r_PAS_chr1-4_0475_SP_degradation
   27 H2O + 27 ATP + PAS_chr1-4_0475_sp => 27 H+ + 27 Phosphate + 27 ADP + L-Methionine + 5 L-Serine + L-Alanine + Glycine + L-Asparagine + L-Arginine + L-Threonine + L-Cysteine + 3 L-Leucine + L-Histidine + 2 L-Valine + 3 L-Isoleucine  (cytoplasm)

7973. r_PAS_chr1-4_0487_subunit_degradation
   230 H2O + 230 ATP + PAS_chr1-4_0487_subunit => 230 H+ + 230 Phosphate + 7 L-Glutamine + 5 L-Glutamate + 230 ADP + 2 L-Methionine + 14 L-Serine + 18 L-Alanine + 4 L-Aspartate + 14 Glycine + 4 L-Asparagine + 11 L-Arginine + 2 L-Tryptophan + 8 L-Phenylalanine + 6 L-Lysine + 11 L-Tyrosine + 12 L-Threonine + L-Cysteine + 23 L-Leucine + 5 L-Histidine + 14 L-Valine + 7 L-Proline + 10 L-Isoleucine  (cytoplasm)

7974. r_PAS_chr1-4_0514_subunit_degradation
   989 H2O + 989 ATP + PAS_chr1-4_0514_subunit => 989 H+ + 989 Phosphate + 46 L-Glutamine + 53 L-Glutamate + 989 ADP + 10 L-Methionine + 58 L-Serine + 43 L-Alanine + 51 L-Aspartate + 35 Glycine + 51 L-Asparagine + 34 L-Arginine + 15 L-Tryptophan + 37 L-Phenylalanine + 65 L-Lysine + 26 L-Tyrosine + 39 L-Threonine + 5 L-Cysteine + 68 L-Leucine + 14 L-Histidine + 40 L-Valine + 26 L-Proline + 46 L-Isoleucine  (cytoplasm)

7975. r_PAS_chr1-4_0538_subunit_degradation
   913 H2O + 913 ATP + PAS_chr1-4_0538_subunit => 913 H+ + 913 Phosphate + 35 L-Glutamine + 37 L-Glutamate + 913 ADP + 14 L-Methionine + 53 L-Serine + 62 L-Alanine + 41 L-Aspartate + 48 Glycine + 33 L-Asparagine + 31 L-Arginine + 8 L-Tryptophan + 32 L-Phenylalanine + 51 L-Lysine + 28 L-Tyrosine + 35 L-Threonine + 9 L-Cysteine + 71 L-Leucine + 13 L-Histidine + 40 L-Valine + 15 L-Proline + 48 L-Isoleucine  (cytoplasm)

7976. r_PAS_chr1-4_0558_subunit_degradation
   577 H2O + 577 ATP + PAS_chr1-4_0558_subunit => 577 H+ + 577 Phosphate + 15 L-Glutamine + 32 L-Glutamate + 577 ADP + 8 L-Methionine + 34 L-Serine + 19 L-Alanine + 29 L-Aspartate + 22 Glycine + 20 L-Asparagine + 28 L-Arginine + 10 L-Tryptophan + 23 L-Phenylalanine + 22 L-Lysine + 19 L-Tyrosine + 34 L-Threonine + 5 L-Cysteine + 35 L-Leucine + 12 L-Histidine + 31 L-Valine + 22 L-Proline + 25 L-Isoleucine  (cytoplasm)

7977. r_PAS_chr1-4_0570_subunit_degradation
   698 H2O + 698 ATP + PAS_chr1-4_0570_subunit => 698 H+ + 698 Phosphate + 13 L-Glutamine + 21 L-Glutamate + 698 ADP + 19 L-Methionine + 42 L-Serine + 32 L-Alanine + 24 L-Aspartate + 54 Glycine + 16 L-Asparagine + 18 L-Arginine + 9 L-Tryptophan + 45 L-Phenylalanine + 27 L-Lysine + 25 L-Tyrosine + 31 L-Threonine + 9 L-Cysteine + 42 L-Leucine + 3 L-Histidine + 44 L-Valine + 17 L-Proline + 47 L-Isoleucine  (cytoplasm)

7978. r_PAS_chr1-4_0575_subunit_degradation
   117 H2O + 117 ATP + PAS_chr1-4_0575_subunit => 117 H+ + 117 Phosphate + 3 L-Glutamine + 6 L-Glutamate + 117 ADP + 2 L-Methionine + 8 L-Serine + 8 L-Alanine + L-Aspartate + 4 Glycine + 2 L-Asparagine + 4 L-Arginine + 6 L-Phenylalanine + 9 L-Lysine + 2 L-Tyrosine + 7 L-Threonine + 9 L-Leucine + L-Histidine + 6 L-Valine + 7 L-Proline + 6 L-Isoleucine  (cytoplasm)

7979. r_PAS_chr1-4_0593_subunit_degradation
   474 H2O + 474 ATP + PAS_chr1-4_0593_subunit => 474 H+ + 474 Phosphate + 9 L-Glutamine + 30 L-Glutamate + 474 ADP + 9 L-Methionine + 29 L-Serine + 37 L-Alanine + 16 L-Aspartate + 25 Glycine + 13 L-Asparagine + 13 L-Arginine + L-Tryptophan + 17 L-Phenylalanine + 22 L-Lysine + 12 L-Tyrosine + 19 L-Threonine + 5 L-Cysteine + 31 L-Leucine + 4 L-Histidine + 27 L-Valine + 24 L-Proline + 23 L-Isoleucine  (cytoplasm)

7980. r_PAS_chr1-4_0615_subunit_degradation
   410 H2O + 410 ATP + PAS_chr1-4_0615_subunit => 410 H+ + 410 Phosphate + 9 L-Glutamine + 12 L-Glutamate + 410 ADP + 4 L-Methionine + 27 L-Serine + 37 L-Alanine + 6 L-Aspartate + 38 Glycine + 7 L-Asparagine + 8 L-Arginine + 20 L-Phenylalanine + 17 L-Lysine + 12 L-Tyrosine + 23 L-Threonine + 4 L-Cysteine + 35 L-Leucine + 2 L-Histidine + 16 L-Valine + 17 L-Proline + 23 L-Isoleucine  (cytoplasm)

7981. r_PAS_chr1-4_0617_SP_degradation
   27 H2O + 27 ATP + PAS_chr1-4_0617_sp => 27 H+ + 27 Phosphate + 2 L-Glutamate + 27 ADP + L-Methionine + 4 L-Serine + L-Alanine + L-Aspartate + 2 Glycine + 2 L-Lysine + 2 L-Tyrosine + 2 L-Leucine + 2 L-Valine + L-Proline + L-Isoleucine  (cytoplasm)

7982. r_PAS_chr1-4_0632_subunit_degradation
   1275 H2O + 1275 ATP + PAS_chr1-4_0632_subunit => 1275 H+ + 1275 Phosphate + 25 L-Glutamine + 58 L-Glutamate + 1275 ADP + 16 L-Methionine + 65 L-Serine + 104 L-Alanine + 45 L-Aspartate + 79 Glycine + 50 L-Asparagine + 41 L-Arginine + 2 L-Tryptophan + 28 L-Phenylalanine + 68 L-Lysine + 20 L-Tyrosine + 57 L-Threonine + 11 L-Cysteine + 89 L-Leucine + 19 L-Histidine + 90 L-Valine + 53 L-Proline + 62 L-Isoleucine  (cytoplasm)

7983. r_PAS_chr1-4_0645_subunit_degradation
   716 H2O + 716 ATP + PAS_chr1-4_0645_subunit => 716 H+ + 716 Phosphate + 24 L-Glutamine + 33 L-Glutamate + 716 ADP + 9 L-Methionine + 37 L-Serine + 32 L-Alanine + 32 L-Aspartate + 29 Glycine + 22 L-Asparagine + 28 L-Arginine + 7 L-Tryptophan + 27 L-Phenylalanine + 47 L-Lysine + 19 L-Tyrosine + 32 L-Threonine + 5 L-Cysteine + 54 L-Leucine + 10 L-Histidine + 39 L-Valine + 31 L-Proline + 35 L-Isoleucine  (cytoplasm)

7984. r_PAS_chr1-4_0663_subunit_degradation
   357 H2O + 357 ATP + PAS_chr1-4_0663_subunit => 357 H+ + 357 Phosphate + 11 L-Glutamine + 18 L-Glutamate + 357 ADP + 7 L-Methionine + 24 L-Serine + 21 L-Alanine + 13 L-Aspartate + 13 Glycine + 17 L-Asparagine + 11 L-Arginine + 3 L-Tryptophan + 13 L-Phenylalanine + 20 L-Lysine + 7 L-Tyrosine + 11 L-Threonine + 2 L-Cysteine + 38 L-Leucine + 3 L-Histidine + 20 L-Valine + 9 L-Proline + 15 L-Isoleucine  (cytoplasm)

7985. r_PAS_chr1-4_0673_SP_degradation
   27 H2O + 27 ATP + PAS_chr1-4_0673_sp => 27 H+ + 27 Phosphate + 27 ADP + L-Methionine + 5 L-Serine + 2 L-Alanine + L-Aspartate + 2 L-Phenylalanine + L-Lysine + 2 L-Tyrosine + 3 L-Leucine + 4 L-Valine  (cytoplasm)

7986. r_PAS_chr1-4_0675_subunit_degradation
   605 H2O + 605 ATP + PAS_chr1-4_0675_subunit => 605 H+ + 605 Phosphate + 16 L-Glutamine + 29 L-Glutamate + 605 ADP + 8 L-Methionine + 41 L-Serine + 23 L-Alanine + 32 L-Aspartate + 20 Glycine + 26 L-Asparagine + 18 L-Arginine + 3 L-Tryptophan + 30 L-Phenylalanine + 41 L-Lysine + 25 L-Tyrosine + 25 L-Threonine + 4 L-Cysteine + 37 L-Leucine + 12 L-Histidine + 29 L-Valine + 17 L-Proline + 31 L-Isoleucine  (cytoplasm)